Cardiolipin Biosynthesis CL(i-14:0/i-12:0/a-21:0/i-14:0) (SMP0061727, PW062679)

Organism: Homo sapiens
Category: Disease

Description:
Cardiolipin (CL) is an important component of the inner mitochondrial membrane where it constitutes about 20% of the total lipid composition. It is essential for the optimal function of numerous enzymes that are involved in mitochondrial energy metabolism. (Wikipedia) Cardiolipin biosynthesis occurs mainly in the mitochondria, but there also exists an alternative synthesis route for CDP-diacylglycerol that takes place in the endoplasmic reticulum. This second route may supplement this pathway. All membrane-localized enzymes are coloured dark green in the image. First, dihydroxyacetone phosphate (or glycerone phosphate) from glycolysis is used by the cytosolic enzyme glycerol-3-phosphate dehydrogenase [NAD(+)] to synthesize sn-glycerol 3-phosphate. Second, the mitochondrial outer membrane enzyme glycerol-3-phosphate acyltransferase esterifies an acyl-group to the sn-1 position of sn-glycerol 3-phosphate to form 1-acyl-sn-glycerol 3-phosphate (lysophosphatidic acid or LPA). Third, the enzyme 1-acyl-sn-glycerol-3-phosphate acyltransferase converts LPA into phosphatidic acid (PA or 1,2-diacyl-sn-glycerol 3-phosphate) by esterifying an acyl-group to the sn-2 position of the glycerol backbone. PA is then transferred to the inner mitochondrial membrane to continue cardiolipin synthesis. Fourth, magnesium-dependent phosphatidate cytidylyltransferase catalyzes the conversion of PA into CDP-diacylglycerol. Fifth, CDP-diacylglycerol--glycerol-3-phosphate 3-phosphatidyltransferase synthesizes phosphatidylglycerophosphate (PGP). Sixth, phosphatidylglycerophosphatase and protein-tyrosine phosphatase dephosphorylates PGP to form phosphatidylglycerol (PG). Last, cardiolipin synthase catalyzes the synthesis of cardiolipin by transferring a phosphatidyl group from a second CDP-diacylglycerol to PG. It requires a divalent metal cation cofactor. Newly synthesized cardiolipins undergo remodeling, a process carried out by the enzyme tafazzin. A mutated tafazzin gene disrupts this post-synthetic remodeling and causes Barth syndrome (BTHS), an X-linked human disease (PMID: 16973164). BTHS patients seem to lack acyl specificity and consequently, many potential cardiolipin species can exist (PMID: 16226238).

Reactions and transport:
1. NADH + Dihydroxyacetone phosphate + Hydrogen Ion => NAD + Glycerol 3-phosphate; enzyme: Glycerol-3-phosphate dehydrogenase [NAD(+)], cytoplasmic (GPD1)
2. Isotetradecanoyl-CoA + Glycerol 3-phosphate => Coenzyme A + LPA(i-14:0/0:0); enzyme: Glycerol-3-phosphate acyltransferase 1, mitochondrial (GPAM)
3. LPA(i-14:0/0:0) + Isododecanoyl-CoA => Coenzyme A + PA(i-14:0/i-12:0); enzyme: 1-acyl-sn-glycerol-3-phosphate acyltransferase epsilon (AGPAT5)
4. PA(i-14:0/i-12:0) + Cytidine triphosphate => CDP-DG(i-14:0/i-12:0) + Pyrophosphate; enzyme: Phosphatidate cytidylyltransferase 2 (CDS2); EC 2.7.7.41
5. CDP-DG(i-14:0/i-12:0) + Glycerol 3-phosphate => Cytidine monophosphate + PGP(i-14:0/i-12:0); enzyme: CDP-diacylglycerol--glycerol-3-phosphate 3-phosphatidyltransferase, mitochondrial (PGS1); EC 2.7.8.5
6. Water + PGP(i-14:0/i-12:0) => PG(i-14:0/i-12:0) + Phosphate; enzyme: Phosphatidylglycerophosphatase and protein-tyrosine phosphatase 1 (PTPMT1)
7. PG(i-14:0/i-12:0) + CDP-DG(a-21:0/i-14:0) => Cytidine monophosphate + CL(i-14:0/i-12:0/a-21:0/i-14:0); enzyme: Cardiolipin synthase (CRLS1)

Linked pathways:
Glycolysis via Dihydroxyacetone phosphate

Proteins:
Phosphatidate cytidylyltransferase 2 (CDS2, O95674); Cardiolipin synthase (CRLS1, Q9UJA2); CDP-diacylglycerol--glycerol-3-phosphate 3-phosphatidyltransferase, mitochondrial (PGS1, Q32NB8); Glycerol-3-phosphate acyltransferase 1, mitochondrial (GPAM, Q9HCL2); Glycerol-3-phosphate dehydrogenase [NAD(+)], cytoplasmic (GPD1, P21695); Phosphatidylglycerophosphatase and protein-tyrosine phosphatase 1 (PTPMT1, Q8WUK0); 1-acyl-sn-glycerol-3-phosphate acyltransferase epsilon (AGPAT5, Q9NUQ2)

Metabolites:
CDP-DG(a-21:0/i-14:0); CDP-DG(i-14:0/i-12:0); CL(i-14:0/i-12:0/a-21:0/i-14:0); Coenzyme A; Cytidine monophosphate; Cytidine triphosphate; Dihydroxyacetone phosphate; Glycerol 3-phosphate; Hydrogen Ion; Isododecanoyl-CoA; Isotetradecanoyl-CoA; LPA(i-14:0/0:0); NAD; NADH; PA(i-14:0/i-12:0); PG(i-14:0/i-12:0); PGP(i-14:0/i-12:0); Phosphate; Pyrophosphate; Water

References:
PMID 16678169, PMID 21173190, PMID 22409430, PMID 18238778, PMID 16460752, PMID 24549054, PMID 7772607, PMID 14702039, PMID 17974005